One subsystem of AGORA2 Enterococcus faecalis 7430315 3, a genome-scale metabolic model of Enterococcus faecalis 7430315 3, version 2.01: 5 reactions and 6 genes.

1. 3-Hydroxy-L-Tyrosine Carboxy-Lyase, EC 4.1.1.28
   L-dopa + H+ -> CO2 + Dopamine  (cytosol)
   Genes: 1151206.3.2564.peg
   MetaNetX MNXR94896

2. prephenate dehydrogenase, EC 1.3.1.12
   NAD+ + Prephenate -> 3-(4-hydroxyphenyl)pyruvate + CO2 + NADH  (cytosol)
   Genes: 1151206.3.926_15.peg
   MetaNetX MNXR4402

3. Tyrosine Transaminase, EC 2.6.1.1, 2.6.1.5, 2.6.1.57, 2.6.1.9
   2-Oxoglutarate + L-tyrosine <-> 3-(4-hydroxyphenyl)pyruvate + L-glutamate  (cytosol)
   Genes: 1151206.3.1627_21.peg or 1151206.3.2308_21.peg or 1151206.3.404_21.peg
   KEGG R00734; MetaNetX MNXR105000

4. PrephenateNADP+ oxidoreductase(decarboxylating), EC 1.3.1.13
   NADP+ + Prephenate -> 3-(4-hydroxyphenyl)pyruvate + CO2 + NADPH  (cytosol)
   Genes: QA7_RS07700
   MetaNetX MNXR4403

5. L-Tyrosine Carboxy-Lyase, EC 4.1.1.25, 4.1.1.28
   H+ + L-tyrosine -> CO2 + Tyramine  (cytosol)
   Genes: 1151206.3.2564.peg
   KEGG R00736; MetaNetX MNXR104990

Subsystem: Tyrosine metabolism